Purine and Pyrimidine Biosynthesis in Staphylococcus saprophyticus subsp saprophyticus ATCC 15305
Subsystem of EMBL GEMs Staphylococcus saprophyticus subsp saprophyticus ATCC 15305, a genome-scale metabolic model of Staphylococcus saprophyticus subsp saprophyticus ATCC 15305. It holds 22 reactions and 24 genes.
The model file names no subsystems; reactions are grouped by the subsystem or pathway that their identifiers have in BiGG, VMH, KEGG or MetaCyc, so a group may be only a fragment of its pathway.

reaction | equation | compartment | EC | gene rule | PMID
AIRC3: Phosphoribosylaminoimidazole carboxylase (mutase rxn) | 5-amino-1-(5-phospho-D-ribosyl)imidazole-4-carboxylate <-> 5-phosphoribosyl-5-carboxyaminoimidazole | cytosol | 5.4.99.18 | WP_011302171.1 or WP_077461051.1 | -
ASPCT: Aspartate carbamoyltransferase | L-Aspartate + Carbamoyl phosphate -> N-Carbamoyl-L-aspartate + H+ + Phosphate | cytosol | 2.1.3.2 | WP_011303314.1 | -
DHORTS: Dihydroorotase | (S)-Dihydroorotate + H2O <-> N-Carbamoyl-L-aspartate + H+ | cytosol | 3.5.2.3 | WP_011303313.1 | -
CTPS2: CTP synthase (glutamine) | ATP + L-Glutamine + H2O + UTP -> ADP + CTP + L-Glutamate + 2 H+ + Phosphate | cytosol | 6.3.4.2 | WP_011302786.1 | -
DHORD5: Dihydroorotic acid (menaquinone-8) | (S)-Dihydroorotate + Menaquinone 8 -> Menaquinol 8 + Orotate | cytosol | - | WP_011302263.1 | -
ORPT: Orotate phosphoribosyltransferase | Orotidine 5'-phosphate + Diphosphate <-> Orotate + 5-Phospho-alpha-D-ribose 1-diphosphate | cytosol | 2.4.2.10 | WP_011303309.1 | -
GLUPRT: Glutamine phosphoribosyldiphosphate amidotransferase | L-Glutamine + H2O + 5-Phospho-alpha-D-ribose 1-diphosphate -> L-Glutamate + Diphosphate + 5-Phospho-beta-D-ribosylamine | cytosol | 2.4.2.14 | WP_011303435.1 | -
PRAGSr: Phosphoribosylglycinamide synthase | ATP + Glycine + 5-Phospho-beta-D-ribosylamine <-> ADP + N1-(5-Phospho-D-ribosyl)glycinamide + H+ + Phosphate | cytosol | 6.3.4.13 | WP_011303431.1 | -
GARFT: Phosphoribosylglycinamide formyltransferase | 10-Formyltetrahydrofolate + N1-(5-Phospho-D-ribosyl)glycinamide <-> N2-Formyl-N1-(5-phospho-D-ribosyl)glycinamide + H+ + 5,6,7,8-Tetrahydrofolate | cytosol | 2.1.2.2 | WP_011303433.1 | -
PRFGS: Phosphoribosylformylglycinamidine synthase | ATP + N2-Formyl-N1-(5-phospho-D-ribosyl)glycinamide + L-Glutamine + H2O -> ADP + 2-(Formamido)-N1-(5-phospho-D-ribosyl)acetamidine + L-Glutamate + H+ + Phosphate | cytosol | 6.3.5.3 | WP_011303436.1 and WP_011303437.1 and WP_011303438.1 | -
PRAIS: Phosphoribosylaminoimidazole synthase | ATP + 2-(Formamido)-N1-(5-phospho-D-ribosyl)acetamidine -> ADP + 5-amino-1-(5-phospho-D-ribosyl)imidazole + 2 H+ + Phosphate | cytosol | 6.3.3.1 | WP_011303434.1 | -
AIRC2: Phosphoribosylaminoimidazole carboxylase | 5-amino-1-(5-phospho-D-ribosyl)imidazole + ATP + Bicarbonate -> 5-phosphoribosyl-5-carboxyaminoimidazole + ADP + H+ + Phosphate | cytosol | 6.3.4.18 | WP_011302171.1 or WP_011303440.1 | -
AICART: Phosphoribosylaminoimidazolecarboxamide formyltransferase | 10-Formyltetrahydrofolate + 5-Amino-1-(5-Phospho-D-ribosyl)imidazole-4-carboxamide <-> 5-Formamido-1-(5-phospho-D-ribosyl)imidazole-4-carboxamide + 5,6,7,8-Tetrahydrofolate | cytosol | 2.1.2.3 | WP_011303432.1 | -
IMPC: IMP cyclohydrolase | H2O + IMP <-> 5-Formamido-1-(5-phospho-D-ribosyl)imidazole-4-carboxamide | cytosol | 3.5.4.10 | WP_011303432.1 | -
OMPDC: Orotidine-5'-phosphate decarboxylase | H+ + Orotidine 5'-phosphate -> CO2 + UMP | cytosol | 4.1.1.23 | WP_011303310.1 | -
PRASCSi: Phosphoribosylaminoimidazolesuccinocarboxamide synthase | 5-amino-1-(5-phospho-D-ribosyl)imidazole-4-carboxylate + L-Aspartate + ATP -> (S)-2-[5-Amino-1-(5-phospho-D-ribosyl)imidazole-4-carboxamido]succinate + ADP + H+ + Phosphate | cytosol | 6.3.2.6 | WP_011303439.1 | -
ADSL2r: Adenylosuccinate lyase | (S)-2-[5-Amino-1-(5-phospho-D-ribosyl)imidazole-4-carboxamido]succinate <-> 5-Amino-1-(5-Phospho-D-ribosyl)imidazole-4-carboxamide + Fumarate | cytosol | 4.3.2.2 | WP_011302760.1 | -
ADSL1r: Adenylsuccinate lyase | N6-(1,2-Dicarboxyethyl)-AMP <-> AMP + Fumarate | cytosol | 4.3.2.2 | WP_011302760.1 | -
ADSS: Adenylosuccinate synthase | L-Aspartate + GTP + IMP -> N6-(1,2-Dicarboxyethyl)-AMP + GDP + 2 H+ + Phosphate | cytosol | 6.3.4.4 | WP_011302022.1 | -
GMPR: GMP reductase | GMP + 2 H+ + NADPH -> IMP + NADP+ + Ammonium | cytosol | 1.7.1.7 | WP_011303192.1 | -
IMPD: IMP dehydrogenase | H2O + IMP + NAD+ -> H+ + NADH + Xanthosine 5'-phosphate | cytosol | 1.1.1.205 | WP_002484264.1 or WP_011302904.1 | -
GMPS2: GMP synthase | ATP + L-Glutamine + H2O + Xanthosine 5'-phosphate -> AMP + L-Glutamate + GMP + 2 H+ + Diphosphate | cytosol | 6.3.5.2 | WP_011303923.1 | -